Cardiolipin Biosynthesis CL(12:0/12:0/a-15:0/16:0) (SMP0263587)

Organism: Mus musculus
Category: Metabolite Pathway / Metabolic

Description
Cardiolipin (CL) is an important component of the inner mitochondrial membrane where it constitutes about 20% of the total lipid composition. It is essential for the optimal function of numerous enzymes that are involved in mitochondrial energy metabolism (Wikipedia). Cardiolipin biosynthesis occurs mainly in the mitochondria, but there also exists an alternative synthesis route for CDP-diacylglycerol that takes place in the endoplasmic reticulum. This second route may supplement this pathway. All membrane-localized enzymes are coloured dark green in the image. First, dihydroxyacetone phosphate (or glycerone phosphate) from glycolysis is used by the cytosolic enzyme glycerol-3-phosphate dehydrogenase [NAD(+)] to synthesize sn-glycerol 3-phosphate. Second, the mitochondrial outer membrane enzyme glycerol-3-phosphate acyltransferase esterifies an acyl-group to the sn-1 position of sn-glycerol 3-phosphate to form 1-acyl-sn-glycerol 3-phosphate (lysophosphatidic acid or LPA). Third, the enzyme 1-acyl-sn-glycerol-3-phosphate acyltransferase converts LPA into phosphatidic acid (PA or 1,2-diacyl-sn-glycerol 3-phosphate) by esterifying an acyl-group to the sn-2 position of the glycerol backbone. PA is then transferred to the inner mitochondrial membrane to continue cardiolipin synthesis. Fourth, magnesium-dependent phosphatidate cytidylyltransferase catalyzes the conversion of PA into CDP-diacylglycerol. Fifth, CDP-diacylglycerol--glycerol-3-phosphate 3-phosphatidyltransferase synthesizes phosphatidylglycerophosphate (PGP). Sixth, phosphatidylglycerophosphatase and protein-tyrosine phosphatase dephosphorylates PGP to form phosphatidylglycerol (PG). Last, cardiolipin synthase catalyzes the synthesis of cardiolipin by transferring a phosphatidyl group from a second CDP-diacylglycerol to PG. It requires a divalent metal cation cofactor.

References
PMID 3027100, PMID 3755721, PMID 3015943, PMID 1721057, PMID 16682971, PMID 16141072